RPMI_8226_Zielinski_2017_core (PhysiCelldFBA/dfba_sbml_models): Transport, Mitochondrial
Organism: Homo sapiens
27 reactions and 22 genes.
The model file names no subsystems; reactions are grouped by the subsystem or pathway that their identifiers have in BiGG, VMH, KEGG or MetaCyc, so a group may be only a fragment of its pathway.

1. 3-methyl-2-oxobutanoate mitochondrial transport via proton symport
   3-Methyl-2-oxobutanoate [cytosol] + H+ [cytosol] <-> 3-Methyl-2-oxobutanoate [mitochondrion] + H+ [mitochondrion]

2. 3-Methyl-2-oxopentanoate mitochondrial transport via proton symport
   (S)-3-Methyl-2-oxopentanoate [cytosol] + H+ [cytosol] <-> (S)-3-Methyl-2-oxopentanoate [mitochondrion] + H+ [mitochondrion]

3. 4-methyl-2-oxopentanoate mitochondrial transport  via proton symport
   4-Methyl-2-oxopentanoate [cytosol] + H+ [cytosol] <-> 4-Methyl-2-oxopentanoate [mitochondrion] + H+ [mitochondrion]

4. Acetoacetate mitochondrial transport via H+ symport
   Acetoacetate [cytosol] + H+ [cytosol] <-> Acetoacetate [mitochondrion] + H+ [mitochondrion]
   Genes: SLC16A1

5. O-acetylcarnintine transport into mitochondria via diffusion
   O-Acetylcarnitine [cytosol] -> O-Acetylcarnitine [mitochondrion]
   Genes: SLC25A20

6. arginine mitochondrial transport via ornithine carrier
   L-Arginine [cytosol] + H+ [mitochondrion] <-> H+ [cytosol] + L-Arginine [mitochondrion]
   Genes: SLC25A2 or SLC25A15

7. L-asparagine transport, mitochondrial
   L-Asparagine [cytosol] <-> L-Asparagine [mitochondrion]

8. aspartate-glutamate mitochondrial shuttle
   L-Glutamate [cytosol] + H+ [cytosol] + L-Aspartate [mitochondrion] <-> L-Aspartate [cytosol] + L-Glutamate [mitochondrion] + H+ [mitochondrion]
   Genes: SLC25A12 or SLC25A13

9. L-glutamate reversible transport via proton symport, mitochondrial
   L-Glutamate [cytosol] + H+ [cytosol] <-> L-Glutamate [mitochondrion] + H+ [mitochondrion]
   Genes: SLC25A12 or SLC25A13 or SLC25A22 or SLC25A18

10. ADP/ATP transporter, mitochondrial, EC 2.7.4.6
   ADP [cytosol] + ATP [mitochondrion] <-> ATP [cytosol] + ADP [mitochondrion]
   Genes: SLC25A4 or SLC25A5 or SLC25A6

11. CO2 transport (diffusion), mitochondrial
   CO2 [cytosol] <-> CO2 [mitochondrion]

12. L-carnitine transport out of mitochondria via diffusion
   L-Carnitine [mitochondrion] <-> L-Carnitine [cytosol]
   Genes: SLC25A20

13. fumarate transport, mitochondrial
   Fumarate [cytosol] + Phosphate [mitochondrion] <-> Phosphate [cytosol] + Fumarate [mitochondrion]
   Genes: SLC25A10

14. L-glutamine transport via electroneutral transporter
   L-Glutamine [cytosol] <-> L-Glutamine [mitochondrion]

15. glycine passive transport to mitochondria
   Glycine [cytosol] <-> Glycine [mitochondrion]

16. H2O transport, mitochondrial
   H2O [cytosol] <-> H2O [mitochondrion]
   Genes: AQP8

17. Uncoupling protein
   H+ [cytosol] <-> H+ [mitochondrion]
   Genes: UCP3 or UCP1 or UCP2 or UCP3 or SLC25A27 or SLC25A14 or SLC25A14

18. Lysine mitochondrial transport via ornithine carrier
   L-Lysine [cytosol] + H+ [mitochondrion] <-> H+ [cytosol] + L-Lysine [mitochondrion]
   Genes: SLC25A2 or SLC25A15

19. O2 transport (diffusion)
   O2 [cytosol] <-> O2 [mitochondrion]

20. ornithine mitochondrial transport via proton antiport
   H+ [cytosol] + Ornithine [mitochondrion] <-> Ornithine [cytosol] + H+ [mitochondrion]
   Genes: SLC25A2 or SLC25A15

21. ornithine mitochondrial transport exchange with citruline
   L-Citrulline [cytosol] + H+ [cytosol] + Ornithine [mitochondrion] <-> Ornithine [cytosol] + L-Citrulline [mitochondrion] + H+ [mitochondrion]
   Genes: SLC25A15 or SLC25A2

22. phosphatidylethanolamine scramblase
   phosphatidylethanolamine (homo sapiens) [cytosol] <-> phosphatidylethanolamine (homo sapiens) [mitochondrion]

23. L-proline transport, mitochondrial
   L-Proline [cytosol] <-> L-Proline [mitochondrion]

24. phosphatidylserine flippase
   ATP [cytosol] + H2O [cytosol] + phosphatidylserine (homo sapiens) [cytosol] -> ADP [cytosol] + H+ [cytosol] + Phosphate [cytosol] + phosphatidylserine (homo sapiens) [mitochondrion]
   Genes: ATP8A1 or ATP10A

25. pyruvate mitochondrial transport via proton symport
   H+ [cytosol] + Pyruvate [cytosol] <-> H+ [mitochondrion] + Pyruvate [mitochondrion]
   Genes: SLC16A1

26. alpha-ketoglutarate/malate transporter
   L-Malate [cytosol] + 2-Oxoglutarate [mitochondrion] <-> 2-Oxoglutarate [cytosol] + L-Malate [mitochondrion]
   Genes: SLC25A11

27. citrate transport, mitochondrial
   Citrate [cytosol] + L-Malate [mitochondrion] <-> L-Malate [cytosol] + Citrate [mitochondrion]
   Genes: SLC25A1